657316.3 (emmamglass/Bacterial_Pathogens_GENRE_Database): Glutathione metabolism
Organism: Megamonas hypermegale ART12/1
3 reactions and 3 genes.
The model file names no subsystems; reactions are grouped by the subsystem or pathway that their identifiers have in BiGG, VMH, KEGG or MetaCyc, so a group may be only a fragment of its pathway.
The model names genes by KEGG entries, such as mhg:MHY_02780. These are probably homologs, not this organism's own genes.

1. Cytosol Aminopeptidase, EC 3.4.11.1, 3.4.11.2, 3.4.11.23
   R-S-Cysteinylglycine + H2O <=> R-S-Alanine + Glycine  (cytosol)
   Genes: mhg:MHY_02780 or tav:G4V39_07670

2. L-cysteinylglycine dipeptidase, EC 3.4.11.1, 3.4.11.2, 3.4.11.23
   Cys-Gly + H2O <=> Glycine + L-Cysteine  (cytosol)
   Genes: mhg:MHY_02780 or tav:G4V39_07670

3. S-adenosylmethioninamine:cadaverine 3-aminopropyltransferase, EC 2.5.1.16
   Cadaverine + S-Adenosylmethioninamine <=> Aminopropylcadaverine + H+ + 5-Methylthioadenosine  (cytosol)
   Genes: mhg:MHY_16150

Genes: mhg:MHY_02780, tav:G4V39_07670, mhg:MHY_16150